A KEGG organism pathway
Organism: Arthrobacter alpinus R3.8 (Prokaryotes > Bacteria > Actinomycetota > Arthrobacter)
Derived from the reference map by orthology, which does not show that the pathway is active here.

Reactions
5-Aminopentanoate <=> 5-Oxopentanoate. 5-Aminopentanoate + 2-Oxoglutarate <=> 5-Oxopentanoate + L-Glutamate (R02274, EC 2.6.1.48). Catalysed by 4-aminobutyrate aminotransferase / (S)-3-amino-2-methylpropionate transaminase / 5-aminovalerate transaminase: AOC05_08680, AOC05_13410.
5-Oxopentanoate <=> Glutarate. 5-Oxopentanoate + NAD+ + H2O <=> Glutarate + NADH + H+ (R02401, EC 1.2.1.20). Catalysed by succinate-semialdehyde dehydrogenase / glutarate-semialdehyde dehydrogenase: AOC05_02660, AOC05_00700.
(S)-2-Hydroxyglutarate => 2-Oxoglutarate. (S)-2-Hydroxyglutarate + Quinone <=> 2-Oxoglutarate + Hydroquinone (R12217, EC 1.1.5.13). Catalysed by (S)-2-hydroxyglutarate dehydrogenase: AOC05_10755.
Glutaryl-CoA => Crotonoyl-CoA. Glutaryl-CoA + Electron-transferring flavoprotein <=> Crotonoyl-CoA + Reduced electron-transferring flavoprotein + CO2 (R02488, EC 1.3.8.6). Catalysed by glutaryl-CoA dehydrogenase: AOC05_03515, AOC05_08685, AOC05_17690.
Crotonoyl-CoA => (S)-3-Hydroxybutanoyl-CoA. (S)-3-Hydroxybutanoyl-CoA <=> Crotonoyl-CoA + H2O (R03026, EC 4.2.1.17). Catalysed by 3-hydroxyacyl-CoA dehydrogenase / enoyl-CoA hydratase / 3-hydroxybutyryl-CoA epimerase: AOC05_11275.
(S)-3-Hydroxybutanoyl-CoA <=> Acetoacetyl-CoA. (S)-3-Hydroxybutanoyl-CoA + NAD+ <=> Acetoacetyl-CoA + NADH + H+ (R01975, EC 1.1.1.35). Catalysed by 3-hydroxyacyl-CoA dehydrogenase: AOC05_15220; 3-hydroxyacyl-CoA dehydrogenase / enoyl-CoA hydratase / 3-hydroxybutyryl-CoA epimerase: AOC05_11275.
Acetoacetyl-CoA => Acetyl-CoA. 2 Acetyl-CoA <=> CoA + Acetoacetyl-CoA (R00238, EC 2.3.1.9). Catalysed by acetyl-CoA C-acetyltransferase: AOC05_06680, AOC05_11280, AOC05_12870, AOC05_01135, AOC05_01140, AOC05_06820.
Enzyme N6-(dihydrolipoyl)lysine => Enzyme N6-(lipoyl)lysine. Enzyme N6-(dihydrolipoyl)lysine + NAD+ <=> Enzyme N6-(lipoyl)lysine + NADH + H+ (R07618, EC 1.8.1.4). Catalysed by dihydrolipoyl dehydrogenase: AOC05_05165.
4-Trimethylammoniobutanal => 4-Trimethylammoniobutanoate. 4-Trimethylammoniobutanal + NAD+ + H2O <=> 4-Trimethylammoniobutanoate + NADH + H+ (R03283, EC 1.2.1.3). Catalysed by aldehyde dehydrogenase (NAD+): AOC05_07845, AOC05_00390, AOC05_00435, AOC05_00910, AOC05_01330.

This pathway is Lysine degradation - Arthrobacter alpinus R3.8.
KEGG pathway aaq00310
Class: Metabolism > Amino acid metabolism
